modelFixedFinal (cristalzucsd/RhodopseudomonasPalustris): Transport, Outer Membrane Porin
Organism: an organism or community that the file does not name
121 reactions and 58 genes.
The model file names no subsystems; reactions are grouped by the subsystem or pathway that their identifiers have in BiGG, VMH, KEGG or MetaCyc, so a group may be only a fragment of its pathway.

- H+ (h_e_u) <=> H+ (h_p_u) in the unknownCompartment4. Proton transport via diffusion (extracellular to periplasm), no gene assigned.
- H2O (h2o_e_u) <=> H2O (h2o_p_u) in the unknownCompartment4. H2O transport via diffusion (extracellular to periplasm), no gene assigned.
- O2 (o2_e_u) <=> O2 (o2_p_u) in the unknownCompartment4. Oxygen transport via diffusion (extracellular to periplasm), no gene assigned.
- Magnesium (mg2_e_u) <=> Magnesium (mg2_p_u) in the unknownCompartment4. Magnesium (Mg+2) transport via diffusion (extracellular to periplasm), encoded by RPE_RS21745 or RPE_RS22515 or RPE_RS01025.
- CO2 (co2_e_u) <=> CO2 (co2_p_u) in the unknownCompartment4. CO2 transport via diffusion (extracellular to periplasm), no gene assigned.
- Fe3+ (fe3_e_u) <=> Fe3+ (fe3_p_u) in the unknownCompartment4. Iron (III) transport via diffusion (extracellular to periplasm), encoded by RPE_RS09025 or RPE_RS11640 or RPE_RS18375.
- Fe2+ (fe2_e_u) <=> Fe2+ (fe2_p_u) in the unknownCompartment4. Iron (II) transport via diffusion (extracellular to periplasm), encoded by RPE_RS09025 or RPE_RS11640 or RPE_RS18375.
- Nickel (ni2_e_u) <=> Nickel (ni2_p_u) in the unknownCompartment4. Nickel transport via diffusion (extracellular to periplasm), encoded by RPE_RS09025 or RPE_RS11640 or RPE_RS09900.
- Manganese (mn2_e_u) <=> Manganese (mn2_p_u) in the unknownCompartment4. Manganese (Mn+2) transport via diffusion (extracellular to periplasm), encoded by RPE_RS09025 or RPE_RS11640 or RPE_RS15145.
- Co2+ (cobalt2_e_u) <=> Co2+ (cobalt2_p_u) in the unknownCompartment4. Cobalt (Co+2) transport via diffusion (extracellular to periplasm), encoded by RPE_RS09025 or RPE_RS11640 or RPE_RS21745.
- Copper (cu2_e_u) <=> Copper (cu2_p_u) in the unknownCompartment4. Copper (Cu+2) transport via diffusion (extracellular to periplasm), encoded by RPE_RS09025 or RPE_RS11640 or RPE_RS23285.
- Zinc (zn2_e_u) <=> Zinc (zn2_p_u) in the unknownCompartment4. Zinc (Zn+2) transport via diffusion (extracellular to periplasm), encoded by RPE_RS09025 or RPE_RS11640 or RPE_RS00945.
- Spermidine (spmd_e_u) <=> Spermidine (spmd_p_u) in the unknownCompartment4. Spermidine transport via diffusion (extracellular to periplasm), encoded by RPE_RS09025 or RPE_RS11640.
- L-Leucine (leu__L_e_u) <=> L-Leucine (leu__L_p_u) in the unknownCompartment4. L-leucine transport via diffusion (extracellular to periplasm), encoded by RPE_RS09025 or RPE_RS11640.
- L-Glutamine (gln__L_e_u) <=> L-Glutamine (gln__L_p_u) in the unknownCompartment4. L-glutamine transport via diffusion (extracellular to periplasm), encoded by RPE_RS09025 or RPE_RS11640.
- Cyanate (cynt_e_u) <=> Cyanate (cynt_p_u) in the unknownCompartment4. Cyanate transport via diffusion (extracellular to periplasm), encoded by RPE_RS09025 or RPE_RS11640.
- L-Arginine (arg__L_e_u) <=> L-Arginine (arg__L_p_u) in the unknownCompartment4. L-arginine transport via diffusion (extracellular to periplasm), encoded by RPE_RS09025 or RPE_RS11640.
- Molybdate (mobd_e_u) <=> Molybdate (mobd_p_u) in the unknownCompartment4. Molybdate transport via diffusion (extracellular to periplasm), encoded by RPE_RS09025 or RPE_RS11640.
- Ammonium (nh4_e_u) <=> Ammonium (nh4_p_u) in the unknownCompartment4. Ammonia transport via diffusion (extracellular to periplasm), encoded by RPE_RS09025 or RPE_RS11640 or RPE_RS02015 or RPE_RS02020.
- Sulfate (so4_e_u) <=> Sulfate (so4_p_u) in the unknownCompartment4. Sulfate transport via diffusion (extracellular to periplasm), encoded by RPE_RS09025 or RPE_RS11640 or RPE_RS08840 or RPE_RS08845.
- Nitrate (no3_e_u) <=> Nitrate (no3_p_u) in the unknownCompartment4. Nitrate transport via diffusion (extracellular to periplasm), encoded by RPE_RS09025 or RPE_RS11640.
- Sodium (na1_e_u) <=> Sodium (na1_p_u) in the unknownCompartment4. Sodium transport via diffusion (extracellular to periplasm), encoded by RPE_RS09025 or RPE_RS11640.
- Calcium (ca2_e_u) <=> Calcium (ca2_p_u) in the unknownCompartment4. Calcium (Ca+2) transport via diffusion (extracellular to periplasm) (EC 3.6.3.8), encoded by RPE_RS09025 or RPE_RS11640.
- Potassium (k_e_u) <=> Potassium (k_p_u) in the unknownCompartment4. Potassium transport via diffusion (extracellular to periplasm), encoded by RPE_RS09025 or RPE_RS11640 or RPE_RS09845 or RPE_RS10095.
- Phosphate (pi_e_u) <=> Phosphate (pi_p_u) in the unknownCompartment4. Phosphate transport via diffusion (extracellular to periplasm), no gene assigned.
- Methanol (meoh_e_u) <=> Methanol (meoh_p_u) in the unknownCompartment4. Methanol transport via diffusion (extracellular to periplasm), no gene assigned.
- Chloride (cl_e_u) <=> Chloride (cl_p_u) in the unknownCompartment4. Chloride (Cl-1) transport via diffusion (extracellular to periplasm), no gene assigned.
- D-Glucose (glc__D_e_u) <=> D-Glucose (glc__D_p_u) in the unknownCompartment4. Glucose transport via diffusion (extracellular to periplasm), encoded by RPE_RS18365.
- Agmatine (agm_e_u) <=> Agmatine (agm_p_u) in the unknownCompartment4. Agmatine transport via diffusion (extracellular to periplasm), encoded by RPE_RS03305 or RPE_RS05920 or RPE_RS10090 or RPE_RS12950 or RPE_RS21860.
- AMP (amp_e_u) <=> AMP (amp_p_u) in the unknownCompartment4. AMP transport via diffusion (extracellular to periplasm), encoded by RPE_RS03305 or RPE_RS05920 or RPE_RS10090 or RPE_RS12950 or RPE_RS21860.
- N-Acetyl-D-glucosamine(anhydrous)N-Acetylmuramic acid (anhgm_e_u) <=> N-Acetyl-D-glucosamine(anhydrous)N-Acetylmuramic acid (anhgm_p_u) in the unknownCompartment4. GlcNAc-anhMurNAc transport via diffusion (extracellular to periplasm), encoded by RPE_RS03305 or RPE_RS05920 or RPE_RS10090 or RPE_RS12950 or RPE_RS21860.
- Arsenite (aso3_e_u) <=> Arsenite (aso3_p_u) in the unknownCompartment4. Arsenite transport via diffusion (extracellular to periplasm), encoded by RPE_RS03305 or RPE_RS05920 or RPE_RS10090 or RPE_RS12950 or RPE_RS21860.
- L-Aspartate (asp__L_e_u) <=> L-Aspartate (asp__L_p_u) in the unknownCompartment4. L-aspartate transport via diffusion (extracellular to periplasm), encoded by RPE_RS03305 or RPE_RS05920 or RPE_RS10090 or RPE_RS12950 or RPE_RS21860.
- Citrate (cit_e_u) <=> Citrate (cit_p_u) in the unknownCompartment4. Citrate transport via diffusion (extracellular to periplasm), encoded by RPE_RS03305 or RPE_RS05920 or RPE_RS10090 or RPE_RS12950 or RPE_RS21860.
- CMP (cmp_e_u) <=> CMP (cmp_p_u) in the unknownCompartment4. CMP transport via diffusion (extracellular to periplasm), encoded by RPE_RS03305 or RPE_RS05920 or RPE_RS10090 or RPE_RS12950 or RPE_RS21860.
- DAMP (damp_e_u) <=> DAMP (damp_p_u) in the unknownCompartment4. DAMP transport via diffusion (extracellular to periplasm), encoded by RPE_RS03305 or RPE_RS05920 or RPE_RS10090 or RPE_RS12950 or RPE_RS21860.
- DCMP (dcmp_e_u) <=> DCMP (dcmp_p_u) in the unknownCompartment4. DCMP transport via diffusion (extracellular to periplasm), encoded by RPE_RS03305 or RPE_RS05920 or RPE_RS10090 or RPE_RS12950 or RPE_RS21860.
- DGMP (dgmp_e_u) <=> DGMP (dgmp_p_u) in the unknownCompartment4. DGMP transport via diffusion (extracellular to periplasm), encoded by RPE_RS03305 or RPE_RS05920 or RPE_RS10090 or RPE_RS12950 or RPE_RS21860.
- Deoxyguanosine (dgsn_e_u) <=> Deoxyguanosine (dgsn_p_u) in the unknownCompartment4. Deoxyguanosine transport via diffusion (extracellular to periplasm), encoded by RPE_RS03305 or RPE_RS05920 or RPE_RS10090 or RPE_RS12950 or RPE_RS21860.
- DTMP (dtmp_e_u) <=> DTMP (dtmp_p_u) in the unknownCompartment4. DTMP transport via diffusion (extracellular to periplasm), encoded by RPE_RS03305 or RPE_RS05920 or RPE_RS10090 or RPE_RS12950 or RPE_RS21860.
- Sn-Glycero-3-phosphocholine (g3pc_e_u) <=> Sn-Glycero-3-phosphocholine (g3pc_p_u) in the unknownCompartment4. Glycero-3-phosphocholine transport via diffusion (extracellular to periplasm), encoded by RPE_RS03055 or RPE_RS05420 or RPE_RS11320 or RPE_RS16160 or RPE_RS19100.
- Sn-Glycero-3-phospho-1-inositol (g3pi_e_u) <=> Sn-Glycero-3-phospho-1-inositol (g3pi_p_u) in the unknownCompartment4. Glycero-3-phospho-1-inositol transport via diffusion (extracellular to periplasm), encoded by RPE_RS03055 or RPE_RS05420 or RPE_RS11320 or RPE_RS16160 or RPE_RS19100.
- Glycerophosphoserine (g3ps_e_u) <=> Glycerophosphoserine (g3ps_p_u) in the unknownCompartment4. Glycerophosphserine transport via diffusion (extracellular to periplasm), encoded by RPE_RS03055 or RPE_RS05420 or RPE_RS11320 or RPE_RS16160 or RPE_RS19100.
- Glycerol 2-phosphate (glyc2p_e_u) <=> Glycerol 2-phosphate (glyc2p_p_u) in the unknownCompartment4. Glycerol-2-phosphate transport via diffusion (extracellular to periplasm), encoded by RPE_RS03055 or RPE_RS05420 or RPE_RS11320 or RPE_RS16160 or RPE_RS19100.
- Glycine (gly_e_u) <=> Glycine (gly_p_u) in the unknownCompartment4. Glycine transport via diffusion (extracellular to periplasm), no gene assigned.
- GMP (gmp_e_u) <=> GMP (gmp_p_u) in the unknownCompartment4. GMP transport via diffusion (extracellular to periplasm), encoded by RPE_RS17000 or RPE_RS17715.
- L-Histidine (his__L_e_u) <=> L-Histidine (his__L_p_u) in the unknownCompartment4. L-histidine transport via diffusion (extracellular to periplasm), encoded by RPE_RS03055 or RPE_RS05420 or RPE_RS11320 or RPE_RS16160 or RPE_RS19100.
- IMP (imp_e_u) <=> IMP (imp_p_u) in the unknownCompartment4. IMP transport via diffusion (extracellular to periplasm), encoded by RPE_RS03055 or RPE_RS05420 or RPE_RS11320 or RPE_RS16160 or RPE_RS19100.
- L-Methionine (met__L_e_u) <=> L-Methionine (met__L_p_u) in the unknownCompartment4. L-methionine transport via diffusion (extracellular to periplasm), encoded by RPE_RS03055 or RPE_RS05420 or RPE_RS11320 or RPE_RS16160 or RPE_RS19100.
- Succinate (succ_e_u) <=> Succinate (succ_p_u) in the unknownCompartment4. Succinate transport via diffusion (extracellular to periplasm), encoded by RPE_RS03055 or RPE_RS05420 or RPE_RS11320 or RPE_RS16160 or RPE_RS19100.
- D-tartrate (tartr__D_e_u) <=> D-tartrate (tartr__D_p_u) in the unknownCompartment4. D-tartrate transport via diffusion (extracellular to periplasm), encoded by RPE_RS03055 or RPE_RS05420 or RPE_RS11320 or RPE_RS16160 or RPE_RS19100.
- UMP (ump_e_u) <=> UMP (ump_p_u) in the unknownCompartment4. UMP transport via diffusion (extracellular to periplasm), encoded by RPE_RS03055 or RPE_RS05420 or RPE_RS11320 or RPE_RS16160 or RPE_RS19100.
- Xanthosine 5'-phosphate (xmp_e_u) <=> Xanthosine 5'-phosphate (xmp_p_u) in the unknownCompartment4. XMP transport via diffusion (extracellular to periplasm), encoded by RPE_RS03055 or RPE_RS05420 or RPE_RS11320 or RPE_RS16160 or RPE_RS19100.
- (S)-Propane-1,2-diol (12ppd__S_e_u) <=> (S)-Propane-1,2-diol (12ppd__S_p_u) in the unknownCompartment4. (S)-Propane-1,2-diol transport via diffusion (extracellular to periplasm), no gene assigned.
- 4-Aminobutanoate (4abut_e_u) <=> 4-Aminobutanoate (4abut_p_u) in the unknownCompartment4. 4-aminobutyrate transport via diffusion (extracellular to periplasm), no gene assigned.
- 5-Dehydro-D-gluconate (5dglcn_e_u) <=> 5-Dehydro-D-gluconate (5dglcn_p_u) in the unknownCompartment4. 5-Dehydro-D-gluconate transport via diffusion (extracellular to periplasm), encoded by RPE_RS09025 or RPE_RS24465.
- Acetate (ac_e_u) <=> Acetate (ac_p_u) in the unknownCompartment4. Acetate transport via diffusion (extracellular to periplasm), encoded by RPE_RS09025 or RPE_RS24465.
- Acetoacetate (acac_e_u) <=> Acetoacetate (acac_p_u) in the unknownCompartment4. Acetoacetate transport via diffusion (extracellular to periplasm), encoded by RPE_RS09025 or RPE_RS24465.
- N-Acetyl-D-mannosamine (acmana_e_u) <=> N-Acetyl-D-mannosamine (acmana_p_u) in the unknownCompartment4. N-acetyl-D-mannosamine transport via diffusion (extracellular to periplasm), encoded by RPE_RS09025 or RPE_RS24465.
- 2-Oxoglutarate (akg_e_u) <=> 2-Oxoglutarate (akg_p_u) in the unknownCompartment4. Alpha-ketoglutarate transport via diffusion (extracellular to periplasm), encoded by RPE_RS09025 or RPE_RS24465.
- L-Alanine (ala__L_e_u) <=> L-Alanine (ala__L_p_u) in the unknownCompartment4. L-alanine transport via diffusion (extracellular to periplasm), encoded by RPE_RS02965 or RPE_RS05030 or RPE_RS05035.
- L-Arabinose (arab__L_e_u) <=> L-Arabinose (arab__L_p_u) in the unknownCompartment4. L-arabinose transport via diffusion (extracellular to periplasm), encoded by RPE_RS02195 or RPE_RS02200 or RPE_RS02210 or RPE_RS02730 or RPE_RS06955.
- L-Asparagine (asn__L_e_u) <=> L-Asparagine (asn__L_p_u) in the unknownCompartment4. L-asparagine transport via diffusion (extracellular to periplasm), encoded by RPE_RS02965 or RPE_RS05030 or RPE_RS05035.
- Butyrate (n-C4:0) (but_e_u) <=> Butyrate (n-C4:0) (but_p_u) in the unknownCompartment4. Butyrate transport via diffusion (extracellular to periplasm), encoded by RPE_RS09025 or RPE_RS24465.
- Dihydroxyacetone (dha_e_u) <=> Dihydroxyacetone (dha_p_u) in the unknownCompartment4. Dihydroxyacetone transport via diffusion (extracellular to periplasm), encoded by RPE_RS09025 or RPE_RS24465.
- Ethanolamine (etha_e_u) <=> Ethanolamine (etha_p_u) in the unknownCompartment4. Ethanolamine transport via diffusion (extracellular), encoded by RPE_RS09025 or RPE_RS24465.
- D-Fructose 6-phosphate (f6p_e_u) <=> D-Fructose 6-phosphate (f6p_p_u) in the unknownCompartment4. Fructose 6-phosphate transport via diffusion (extracellular to periplasm), encoded by RPE_RS02195 or RPE_RS02200 or RPE_RS02210 or RPE_RS02730 or RPE_RS06955.
- Formate (for_e_u) <=> Formate (for_p_u) in the unknownCompartment4. Formate transport via diffusion (extracellular to periplasm), encoded by RPE_RS09025 or RPE_RS24465.
- D-Fructose (fru_e_u) <=> D-Fructose (fru_p_u) in the unknownCompartment4. D-fructose transport via diffusion (extracellular to periplasm), encoded by RPE_RS02195 or RPE_RS02200 or RPE_RS02210 or RPE_RS02730 or RPE_RS06955.
- Fumarate (fum_e_u) <=> Fumarate (fum_p_u) in the unknownCompartment4. Fumarate transport via diffusion (extracellular to periplasm), encoded by RPE_RS00480 or RPE_RS00485 or RPE_RS00490 or RPE_RS09945 or RPE_RS09945 or RPE_RS09950.
- D-Glucose 1-phosphate (g1p_e_u) <=> D-Glucose 1-phosphate (g1p_p_u) in the unknownCompartment4. D-glucose 1-phosphate transport via diffusion, encoded by RPE_RS02195 or RPE_RS02200 or RPE_RS02210 or RPE_RS02730 or RPE_RS06955.
- D-Glucose 6-phosphate (g6p_e_u) <=> D-Glucose 6-phosphate (g6p_p_u) in the unknownCompartment4. Glucose 6-phosphate transport via diffusion (extracellular to periplasm), encoded by RPE_RS02195 or RPE_RS02200 or RPE_RS02210 or RPE_RS02730 or RPE_RS06955.
- D-Galactose (gal_e_u) <=> D-Galactose (gal_p_u) in the unknownCompartment4. D-galactose transport via diffusion (extracellular to periplasm), encoded by RPE_RS02195 or RPE_RS02200 or RPE_RS02210 or RPE_RS02730 or RPE_RS06955.
- D-Gluconate (glcn_e_u) <=> D-Gluconate (glcn_p_u) in the unknownCompartment4. D-gluconate transport via diffusion (extracellular to periplasm), encoded by RPE_RS09025 or RPE_RS24465.
- L-Glutamate (glu__L_e_u) <=> L-Glutamate (glu__L_p_u) in the unknownCompartment4. L-glutamate transport via diffusion (extracellular to periplasm), encoded by RPE_RS03690 or RPE_RS02690 or RPE_RS04295 or RPE_RS04455.
- Glycerol 3-phosphate (glyc3p_e_u) <=> Glycerol 3-phosphate (glyc3p_p_u) in the unknownCompartment4. Glycerol-3-phosphate transport via diffusion (extracellular to periplasm), encoded by RPE_RS21300.
- Glycerol (glyc_e_u) <=> Glycerol (glyc_p_u) in the unknownCompartment4. Glycerol transport via diffusion (extracellular to periplasm), encoded by RPE_RS05635 or RPE_RS21280.
- Glycolate (glyclt_e_u) <=> Glycolate (glyclt_p_u) in the unknownCompartment4. Glycolate transport via diffusion (extracellular to periplasm), encoded by RPE_RS09025 or RPE_RS24465.
- Hexanoate (n-C6:0) (hxa_e_u) <=> Hexanoate (n-C6:0) (hxa_p_u) in the unknownCompartment4. Hexanoate transport via diffusion (extracellular to periplasm), encoded by RPE_RS09025 or RPE_RS24465.
- L-Isoleucine (ile__L_e_u) <=> L-Isoleucine (ile__L_p_u) in the unknownCompartment4. L-isoleucine transport via diffusion (extracellular to periplasm), encoded by RPE_RS02965 or RPE_RS05030 or RPE_RS05035.
- Myo-Inositol (inost_e_u) <=> Myo-Inositol (inost_p_u) in the unknownCompartment4. Inositol transport via diffusion (extracellular to periplasm), encoded by RPE_RS09025 or RPE_RS24465.
- L-Lactate (lac__L_e_u) <=> L-Lactate (lac__L_p_u) in the unknownCompartment4. L-lactate transport via diffusion (extracellular to periplasm), encoded by RPE_RS09025 or RPE_RS24465.
- L-Lysine (lys__L_e_u) <=> L-Lysine (lys__L_p_u) in the unknownCompartment4. L-lysine transport via diffusion (extracellular to periplasm), encoded by RPE_RS02965 or RPE_RS05030 or RPE_RS05035.
- D-Malate (mal__D_e_u) <=> D-Malate (mal__D_p_u) in the unknownCompartment4. D-Malate transport via diffusion (extracellular to periplasm), encoded by RPE_RS09025 or RPE_RS24465.
- L-Malate (mal__L_e_u) <=> L-Malate (mal__L_p_u) in the unknownCompartment4. Malate transport via diffusion (extracellular to periplasm), encoded by RPE_RS09025 or RPE_RS24465.
- L-Proline (pro__L_e_u) <=> L-Proline (pro__L_p_u) in the unknownCompartment4. L-proline transport via diffusion (extracellular to periplasm), encoded by RPE_RS02965 or RPE_RS05030 or RPE_RS05035.
- Pyruvate (pyr_e_u) <=> Pyruvate (pyr_p_u) in the unknownCompartment4. Pyruvate transport via diffusion (extracellular to periplasm), encoded by RPE_RS09025 or RPE_RS24465.
- Quinate (quin_e_u) <=> Quinate (quin_p_u) in the unknownCompartment4. Quinate transport via diffusion (extracellular to periplasm), encoded by RPE_RS09025 or RPE_RS24465.
- D-Ribose (rib__D_e_u) <=> D-Ribose (rib__D_p_u) in the unknownCompartment4. Ribose transport via diffusion (extracellular to periplasm), encoded by RPE_RS02195 or RPE_RS02200 or RPE_RS02210 or RPE_RS02730 or RPE_RS06955.
- Sucrose (sucr_e_u) <=> Sucrose (sucr_p_u) in the unknownCompartment4. Sucrose transport transport via diffusion (extracellular to periplasm), encoded by RPE_RS02195 or RPE_RS02200 or RPE_RS02210 or RPE_RS02730 or RPE_RS06955.
- L-tartrate (tartr__L_e_u) <=> L-tartrate (tartr__L_p_u) in the unknownCompartment4. Tartrate transport via diffusion (extracellular to periplasm), encoded by RPE_RS09025 or RPE_RS24465.
- Trehalose (tre_e_u) <=> Trehalose (tre_p_u) in the unknownCompartment4. Trehalose transport via diffusion (extracellular to periplasm), encoded by RPE_RS02195 or RPE_RS02200 or RPE_RS02210 or RPE_RS02730 or RPE_RS06955.
- L-Valine (val__L_e_u) <=> L-Valine (val__L_p_u) in the unknownCompartment4. L-valine transport via diffusion (extracellular to periplasm), encoded by RPE_RS02965 or RPE_RS05030 or RPE_RS05035.
- D-Xylose (xyl__D_e_u) <=> D-Xylose (xyl__D_p_u) in the unknownCompartment4. D-xylose transport via diffusion (extracellular to periplasm), encoded by RPE_RS02195 or RPE_RS02200 or RPE_RS02210 or RPE_RS02730 or RPE_RS06955.
- D-Mannose (man_e_u) <=> D-Mannose (man_p_u) in the unknownCompartment4. D-mannose transport via diffusion (extracellular to periplasm), encoded by RPE_RS02195 or RPE_RS02200 or RPE_RS02210 or RPE_RS02730 or RPE_RS06955.
- Galactitol (galt_e_u) <=> Galactitol (galt_p_u) in the unknownCompartment4. Galactitol transport via diffusion (extracellular to periplasm), encoded by RPE_RS02195 or RPE_RS02200 or RPE_RS02210 or RPE_RS02730 or RPE_RS06955.
- D-Sorbitol (sbt__D_e_u) <=> D-Sorbitol (sbt__D_p_u) in the unknownCompartment4. D-sorbitol transport via diffusion (extracellular to periplasm), encoded by RPE_RS02195 or RPE_RS02200 or RPE_RS02210 or RPE_RS02730 or RPE_RS06955.
- Galactitol (fuc__L_e_u) <=> Galactitol (fuc__L_p_u) in the unknownCompartment4. L-fucose transport via diffusion (extracellular to periplasm), encoded by RPE_RS02195 or RPE_RS02200 or RPE_RS02210 or RPE_RS02730 or RPE_RS06955.
- D-Glucuronate (glcur_e_u) <=> D-Glucuronate (glcur_p_u) in the unknownCompartment4. D-glucuronat transport via diffusion (extracellular to periplasm), encoded by RPE_RS09025 or RPE_RS24465.
- D-Mannitol (mnl_e_u) <=> D-Mannitol (mnl_p_u) in the unknownCompartment4. Mannitol transport via diffusion (extracellular to periplasm), encoded by RPE_RS09025 or RPE_RS24465.
- D-Galactonate (galctn__D_e_u) <=> D-Galactonate (galctn__D_p_u) in the unknownCompartment4. D-galactonate transport via diffusion (extracellular to periplasm), encoded by RPE_RS09025 or RPE_RS24465.
- L-Rhamnose (rmn_e_u) <=> L-Rhamnose (rmn_p_u) in the unknownCompartment4. L-rhamnose transport via diffusion (extracellular to periplasm), encoded by RPE_RS02195 or RPE_RS02200 or RPE_RS02210 or RPE_RS02730 or RPE_RS06955.
- Melibiose (melib_e_u) <=> Melibiose (melib_p_u) in the unknownCompartment4. Melibiose transport via diffusion (extracellular to periplasm), encoded by RPE_RS02195 or RPE_RS02200 or RPE_RS02210 or RPE_RS02730 or RPE_RS06955.
- D-Glucosaminic Acid <=> D-Glucosamine in the unknownCompartment4. D-glucosamine transport via diffusion (extracellular to periplasm), encoded by RPE_RS02195 or RPE_RS02200 or RPE_RS02210 or RPE_RS02730 or RPE_RS06955.
- Lactose (lcts_e_u) <=> Lactose (lcts_p_u) in the unknownCompartment4. Lactose transport via diffusion (extracellular to periplasm), encoded by RPE_RS02195 or RPE_RS02200 or RPE_RS02210 or RPE_RS02730 or RPE_RS06955.
- D-Galactarate (galct__D_e_u) <=> D-Galactarate (galct__D_p_u) in the unknownCompartment4. D-galactarte transport via diffusion (extracellular to periplasm), encoded by RPE_RS02195 or RPE_RS02200 or RPE_RS02210 or RPE_RS02730 or RPE_RS06955.
- L-Lyxose (lyx__L_e_u) <=> L-Lyxose (lyx__L_p_u) in the unknownCompartment4. L-Lyxose transport via diffusion (extracellular to periplasm), encoded by RPE_RS02195 or RPE_RS02200 or RPE_RS02210 or RPE_RS02730 or RPE_RS06955.
- D-Galacturonate (galur_e_u) <=> D-Galacturonate (galur_p_u) in the unknownCompartment4. D-Galacturonate transport via diffusion (extracellular to periplasm), encoded by RPE_RS09025 or RPE_RS24465.
- Urea (urea_e_u) <=> Urea (urea_p_u) in the unknownCompartment4. Urea transport via diffusion (extracellular to periplasm), encoded by RPE_RS02740 or RPE_RS02960 or RPE_RS04270 or RPE_RS05025 or RPE_RS07000.
- D-Alanine (ala__D_e_u) <=> D-Alanine (ala__D_p_u) in the unknownCompartment4. D-Alanine transport via diffusion (extracellular to periplasm), encoded by RPE_RS02965 or RPE_RS05030 or RPE_RS05035.
- N-Acetyl-D-glucosamine (acgam_e_u) <=> N-Acetyl-D-glucosamine (acgam_p_u) in the unknownCompartment4. N-Acetyl-D-glucosamine transport via diffusion (extracellular to periplasm), encoded by RPE_RS09025 or RPE_RS24465.
- Xanthine (xan_e_u) <=> Xanthine (xan_p_u) in the unknownCompartment4. Xanthine transport via diffusion (extracellular to periplasm), encoded by RPE_RS09025 or RPE_RS24465.
- Xanthosine (xtsn_e_u) <=> Xanthosine (xtsn_p_u) in the unknownCompartment4. Xanthosine transport via diffusion (extracellular to periplasm), encoded by RPE_RS11480.
- Allantoin (alltn_e_u) <=> Allantoin (alltn_p_u) in the unknownCompartment4. Allantoin transport via diffusion (extracellular to periplasm), encoded by RPE_RS09025 or RPE_RS24465.
- D Arabinose (arab__D_e_u) <=> D Arabinose (arab__D_p_u) in the unknownCompartment4. D-arabinose transport via diffusion (extracellular to periplasm), encoded by RPE_RS02195 or RPE_RS02200 or RPE_RS02210 or RPE_RS02730 or RPE_RS06955.
- Deoxyribose (drib_e_u) <=> Deoxyribose (drib_p_u) in the unknownCompartment4. Deoxyribose transport via diffusion extracellular to periplasm, encoded by RPE_RS09025 or RPE_RS24465.
- Arbutin (arbt_e_u) => Arbutin (arbt_p_u) in the unknownCompartment4. Arbutin transport via diffusion (extracellular to periplasm), encoded by RPE_RS02170 or RPE_RS04145.
- Salicin (salcn_e_u) => Salicin (salcn_p_u) in the unknownCompartment4. Salicin transport via diffusion extracellular to periplasm, no gene assigned.
- Salicin (salcn_p_u) => Salicin (salcn_c_u) in the unknownCompartment4. Salicin transport via permease, no gene assigned.
- Raffinose (raffin_e_u) => Raffinose (raffin_p_u) in the unknownCompartment4. Raffinose transport via diffusion extracellular to periplasm, encoded by RPE_RS02195 or RPE_RS02200 or RPE_RS02210 or RPE_RS02730 or RPE_RS06955.
- D-Tagatose (tag__D_e_u) => D-Tagatose (tag__D_p_u) in the unknownCompartment4. D Tagatose transport via diffusion extracellular to periplasm, encoded by RPE_RS02170 or RPE_RS04145.